Cardiolipin Biosynthesis CL(20:3(11Z,14Z,17Z)/20:5(5Z,8Z,11Z,14Z,17Z)/20:5(5Z,8Z,11Z,14Z,17Z)/20:3(11Z,14Z,17Z)) (SMP0251840)

Organism: Homo sapiens
Category: Metabolite Pathway / Metabolic

Description
Cardiolipin (CL) is an important component of the inner mitochondrial membrane where it constitutes about 20% of the total lipid composition. It is essential for the optimal function of numerous enzymes that are involved in mitochondrial energy metabolism (Wikipedia). Cardiolipin biosynthesis occurs mainly in the mitochondria, but there also exists an alternative synthesis route for CDP-diacylglycerol that takes place in the endoplasmic reticulum. This second route may supplement this pathway. All membrane-localized enzymes are coloured dark green in the image. First, dihydroxyacetone phosphate (or glycerone phosphate) from glycolysis is used by the cytosolic enzyme glycerol-3-phosphate dehydrogenase [NAD(+)] to synthesize sn-glycerol 3-phosphate. Second, the mitochondrial outer membrane enzyme glycerol-3-phosphate acyltransferase esterifies an acyl-group to the sn-1 position of sn-glycerol 3-phosphate to form 1-acyl-sn-glycerol 3-phosphate (lysophosphatidic acid or LPA). Third, the enzyme 1-acyl-sn-glycerol-3-phosphate acyltransferase converts LPA into phosphatidic acid (PA or 1,2-diacyl-sn-glycerol 3-phosphate) by esterifying an acyl-group to the sn-2 position of the glycerol backbone. PA is then transferred to the inner mitochondrial membrane to continue cardiolipin synthesis. Fourth, magnesium-dependent phosphatidate cytidylyltransferase catalyzes the conversion of PA into CDP-diacylglycerol. Fifth, CDP-diacylglycerol--glycerol-3-phosphate 3-phosphatidyltransferase synthesizes phosphatidylglycerophosphate (PGP). Sixth, phosphatidylglycerophosphatase and protein-tyrosine phosphatase dephosphorylates PGP to form phosphatidylglycerol (PG). Last, cardiolipin synthase catalyzes the synthesis of cardiolipin by transferring a phosphatidyl group from a second CDP-diacylglycerol to PG. It requires a divalent metal cation cofactor.

Proteins
Glycerol-3-phosphate dehydrogenase [NAD(+)], cytoplasmic (GPD1, P21695); 1-Acyl-sn-glycerol-3-phosphate acyltransferase epsilon (AGPAT5, Q9NUQ2); Phosphatidate cytidylyltransferase 2 (CDS2, O95674); CDP-diacylglycerol--glycerol-3-phosphate 3-phosphatidyltransferase, mitochondrial (PGS1, Q32NB8); Phosphatidylglycerophosphatase and protein-tyrosine phosphatase 1 (PTPMT1, Q8WUK0); Cardiolipin synthase (CRLS1, Q9UJA2); Glycerol-3-phosphate acyltransferase

Genes in the diagram
GPAM

Metabolites
Coenzyme A; Cytidine monophosphate; Cytidine triphosphate; Dihydroxyacetone phosphate; Eicosapentaenoyl-CoA; Eicosatrienoyl-CoA; Glycerol 3-phosphate; Hydrogen Ion; NAD; NADH; PG(16:0/16:0); Phosphate; Pyrophosphate; Water

Reactions among these elements
1. Dihydroxyacetone phosphate + NADH => Glycerol 3-phosphate + NAD; catalysed by Glycerol-3-phosphate dehydrogenase [NAD(+)], cytoplasmic (GPD1)

References
PMID 16678169, PMID 21173190, PMID 22409430, PMID 18238778, PMID 16460752, PMID 24549054, PMID 7772607, PMID 14702039, PMID 17974005